Teichoic and lipoteichoic acids biosynthesis|Methicillin resistance in Staphylococci|Teichuronic acid biosynthesis in an organism or community that the file does not name
Subsystem of AAA044D11Balanced (celawson87/reverseEcology), a genome-scale metabolic model of an organism or community that the file does not name. It holds 10 reactions and 2 genes.

1. myristoyl-lipoteichoic acid synthesis (n=24), linked, N-acetylglucosamine substituted, EC 2.7.8.-
   Myristoyllipoteichoic acid (n=24), linked, unsubstituted + 24 UDP-N-acetylglucosamine <-> 24 UDP + Myristoyllipoteichoic acid (n=24), linked, N-acetyl-D-glucosamine  (cytoplasm)
   Genes: kb|g.236171.CDS.757 or kb|g.236171.CDS.489

2. anteisoheptadecanoyl-lipoteichoic acid synthesis (n=24), linked, N-acetylglucosamine substituted, EC 2.7.8.-
   24 UDP-N-acetylglucosamine + Anteisoheptadecanoyllipoteichoic acid (n=24), linked, unsubstituted <-> 24 UDP + Anteisoheptadecanoyllipoteichoic acid (n=24), linked, N-acetyl-D-glucosamine  (cytoplasm)
   Genes: kb|g.236171.CDS.757 or kb|g.236171.CDS.489

3. isohexadecanoyl-lipoteichoic acid synthesis (n=24), linked, N-acetylglucosamine substituted, EC 2.7.8.-
   24 UDP-N-acetylglucosamine + Isohexadecanoyllipoteichoic acid (n=24), linked, unsubstituted <-> 24 UDP + Isohexadecanoyllipoteichoic acid (n=24), linked, N-acetyl-D-glucosamine  (cytoplasm)
   Genes: kb|g.236171.CDS.757 or kb|g.236171.CDS.489

4. stearoyl-lipoteichoic acid synthesis (n=24), linked, N-acetylglucosamine substituted, EC 2.7.8.-
   24 UDP-N-acetylglucosamine + Stearoyllipoteichoic acid (n=24), linked, unsubstituted <-> 24 UDP + Stearoyllipoteichoic acid (n=24), linked, N-acetyl-D-glucosamine  (cytoplasm)
   Genes: kb|g.236171.CDS.757 or kb|g.236171.CDS.489

5. palmitoyl-lipoteichoic acid synthesis (n=24), linked, N-acetylglucosamine substituted, EC 2.7.8.-
   24 UDP-N-acetylglucosamine + Palmitoyllipoteichoic acid (n=24), linked, unsubstituted <-> 24 UDP + Palmitoyllipoteichoic acid (n=24), linked, N-acetyl-D-glucosamine  (cytoplasm)
   Genes: kb|g.236171.CDS.757 or kb|g.236171.CDS.489

6. isotetradecanoyl-lipoteichoic acid synthesis (n=24), linked, N-acetylglucosamine substituted, EC 2.7.8.-
   24 UDP-N-acetylglucosamine + Isotetradecanoyllipoteichoic acid (n=24), linked, unsubstituted <-> 24 UDP + Isotetradecanoyllipoteichoic acid (n=24), linked, N-acetyl-D-glucosamine  (cytoplasm)
   Genes: kb|g.236171.CDS.757 or kb|g.236171.CDS.489

7. isoheptadecanoyl-lipoteichoic acid synthesis (n=24), linked, N-acetylglucosamine substituted, EC 2.7.8.-
   24 UDP-N-acetylglucosamine + Isoheptadecanoyllipoteichoic acid (n=24), linked, unsubstituted <-> 24 UDP + Isoheptadecanoyllipoteichoic acid (n=24), linked, N-acetyl-D-glucosamine  (cytoplasm)
   Genes: kb|g.236171.CDS.757 or kb|g.236171.CDS.489

8. anteisopentadecanoyl-lipoteichoic acid synthesis (n=24), linked, N-acetylglucosamine substituted, EC 2.7.8.-
   24 UDP-N-acetylglucosamine + Anteisopentadecanoyllipoteichoic acid (n=24), linked, unsubstituted <-> 24 UDP + Anteisopentadecanoyllipoteichoic acid (n=24), linked, N-acetyl-D-glucosamine  (cytoplasm)
   Genes: kb|g.236171.CDS.757 or kb|g.236171.CDS.489

9. UDP-N-acetylglucosamine:undecaprenylphosphate N-acetylglucosamine -1-phosphate transferase, EC 2.7.8.33
   UDP-N-acetylglucosamine + Undecaprenylphosphate <-> UMP + Undecaprenyl diphospho N-acetyl-glucosamine  (cytoplasm)
   Genes: kb|g.236171.CDS.757 or kb|g.236171.CDS.489

10. isopentadecanoyl-lipoteichoic acid synthesis (n=24), linked, N-acetylglucosamine substituted, EC 2.7.8.-
   24 UDP-N-acetylglucosamine + Isopentadecanoyllipoteichoic acid (n=24), linked, unsubstituted <-> 24 UDP + Isopentadecanoyllipoteichoic acid (n=24), linked, N-acetyl-D-glucosamine  (cytoplasm)
   Genes: kb|g.236171.CDS.757 or kb|g.236171.CDS.489